# Lysosomal acid lipase/cholesteryl ester hydrolase (gene LIPA, UniProt P38571, HMDBP00227, locus 10q23.2-q23.3); also called Acid cholesteryl ester hydrolase, Cholesteryl esterase, LAL, Lipase A, Sterol esterase (part 13 of 26)

Organism: Homo sapiens

## Associated metabolites
TG(18:1(11Z)/18:2(9Z,12Z)/22:5(4Z,7Z,10Z,13Z,16Z)); TG(18:1(11Z)/18:2(9Z,12Z)/18:3(9Z,12Z,15Z)); TG(18:1(11Z)/18:2(9Z,12Z)/18:4(6Z,9Z,12Z,15Z)); TG(18:1(11Z)/18:2(9Z,12Z)/20:4(8Z,11Z,14Z,17Z)); TG(18:1(11Z)/18:2(9Z,12Z)/20:5(5Z,8Z,11Z,14Z,17Z)); TG(18:1(11Z)/18:2(9Z,12Z)/22:5(7Z,10Z,13Z,16Z,19Z)); TG(18:1(11Z)/18:2(9Z,12Z)/22:6(4Z,7Z,10Z,13Z,16Z,19Z)); TG(18:1(11Z)/18:2(9Z,12Z)/O-18:0); TG(18:1(11Z)/18:3(6Z,9Z,12Z)/18:1(11Z)); TG(18:1(11Z)/18:3(6Z,9Z,12Z)/18:1(9Z)); TG(18:1(11Z)/18:3(6Z,9Z,12Z)/20:1(11Z)); TG(18:1(11Z)/18:3(6Z,9Z,12Z)/20:3(5Z,8Z,11Z)); TG(18:1(11Z)/18:3(6Z,9Z,12Z)/22:1(13Z)); TG(18:1(11Z)/18:3(6Z,9Z,12Z)/24:1(15Z)); TG(18:1(11Z)/18:3(6Z,9Z,12Z)/18:2(9Z,12Z)); TG(18:1(11Z)/18:3(6Z,9Z,12Z)/18:3(6Z,9Z,12Z)); TG(18:1(11Z)/18:3(6Z,9Z,12Z)/20:2n6); TG(18:1(11Z)/18:3(6Z,9Z,12Z)/20:3n6); TG(18:1(11Z)/18:3(6Z,9Z,12Z)/20:4(5Z,8Z,11Z,14Z)); TG(18:1(11Z)/18:3(6Z,9Z,12Z)/22:2(13Z,16Z)); TG(18:1(11Z)/18:3(6Z,9Z,12Z)/22:4(7Z,10Z,13Z,16Z)); TG(18:1(11Z)/18:3(6Z,9Z,12Z)/22:5(4Z,7Z,10Z,13Z,16Z)); TG(18:1(11Z)/18:3(6Z,9Z,12Z)/18:3(9Z,12Z,15Z)); TG(18:1(11Z)/18:3(6Z,9Z,12Z)/18:4(6Z,9Z,12Z,15Z)); TG(18:1(11Z)/18:3(6Z,9Z,12Z)/20:4(8Z,11Z,14Z,17Z)); TG(18:1(11Z)/18:3(6Z,9Z,12Z)/20:5(5Z,8Z,11Z,14Z,17Z)); TG(18:1(11Z)/18:3(6Z,9Z,12Z)/22:5(7Z,10Z,13Z,16Z,19Z)); TG(18:1(11Z)/18:3(6Z,9Z,12Z)/22:6(4Z,7Z,10Z,13Z,16Z,19Z)); TG(18:1(11Z)/18:3(6Z,9Z,12Z)/O-18:0); TG(18:1(11Z)/20:2n6/18:1(11Z)); TG(18:1(11Z)/20:2n6/18:1(9Z)); TG(18:1(11Z)/20:2n6/20:1(11Z)); TG(18:1(11Z)/20:2n6/20:3(5Z,8Z,11Z)); TG(18:1(11Z)/20:2n6/22:1(13Z)); TG(18:1(11Z)/20:2n6/24:1(15Z)); TG(18:1(11Z)/20:2n6/18:2(9Z,12Z)); TG(18:1(11Z)/20:2n6/18:3(6Z,9Z,12Z)); TG(18:1(11Z)/20:2n6/20:2n6); TG(18:1(11Z)/20:2n6/20:3n6); TG(18:1(11Z)/20:2n6/20:4(5Z,8Z,11Z,14Z)); TG(18:1(11Z)/20:2n6/22:2(13Z,16Z)); TG(18:1(11Z)/20:2n6/22:4(7Z,10Z,13Z,16Z)); TG(18:1(11Z)/20:2n6/22:5(4Z,7Z,10Z,13Z,16Z)); TG(18:1(11Z)/20:2n6/18:3(9Z,12Z,15Z)); TG(18:1(11Z)/20:2n6/18:4(6Z,9Z,12Z,15Z)); TG(18:1(11Z)/20:2n6/20:4(8Z,11Z,14Z,17Z)); TG(18:1(11Z)/20:2n6/20:5(5Z,8Z,11Z,14Z,17Z)); TG(18:1(11Z)/20:2n6/22:5(7Z,10Z,13Z,16Z,19Z)); TG(18:1(11Z)/20:2n6/22:6(4Z,7Z,10Z,13Z,16Z,19Z)); TG(18:1(11Z)/20:2n6/O-18:0); TG(18:1(11Z)/20:3n6/18:1(11Z)); TG(18:1(11Z)/20:3n6/18:1(9Z)); TG(18:1(11Z)/20:3n6/20:1(11Z)); TG(18:1(11Z)/20:3n6/20:3(5Z,8Z,11Z)); TG(18:1(11Z)/20:3n6/22:1(13Z)); TG(18:1(11Z)/20:3n6/24:1(15Z)); TG(18:1(11Z)/20:3n6/18:2(9Z,12Z)); TG(18:1(11Z)/20:3n6/18:3(6Z,9Z,12Z)); TG(18:1(11Z)/20:3n6/20:2n6); TG(18:1(11Z)/20:3n6/20:3n6); TG(18:1(11Z)/20:3n6/20:4(5Z,8Z,11Z,14Z)); TG(18:1(11Z)/20:3n6/22:2(13Z,16Z)); TG(18:1(11Z)/20:3n6/22:4(7Z,10Z,13Z,16Z)); TG(18:1(11Z)/20:3n6/22:5(4Z,7Z,10Z,13Z,16Z)); TG(18:1(11Z)/20:3n6/18:3(9Z,12Z,15Z)); TG(18:1(11Z)/20:3n6/18:4(6Z,9Z,12Z,15Z)); TG(18:1(11Z)/20:3n6/20:4(8Z,11Z,14Z,17Z)); TG(18:1(11Z)/20:3n6/20:5(5Z,8Z,11Z,14Z,17Z)); TG(18:1(11Z)/20:3n6/22:5(7Z,10Z,13Z,16Z,19Z)); TG(18:1(11Z)/20:3n6/22:6(4Z,7Z,10Z,13Z,16Z,19Z)); TG(18:1(11Z)/20:3n6/O-18:0); TG(18:1(11Z)/20:4(5Z,8Z,11Z,14Z)/18:1(11Z)); TG(18:1(11Z)/20:4(5Z,8Z,11Z,14Z)/18:1(9Z)); TG(18:1(11Z)/20:4(5Z,8Z,11Z,14Z)/20:1(11Z)); TG(18:1(11Z)/20:4(5Z,8Z,11Z,14Z)/20:3(5Z,8Z,11Z)); TG(18:1(11Z)/20:4(5Z,8Z,11Z,14Z)/22:1(13Z)); TG(18:1(11Z)/20:4(5Z,8Z,11Z,14Z)/24:1(15Z)); TG(18:1(11Z)/20:4(5Z,8Z,11Z,14Z)/18:2(9Z,12Z)); TG(18:1(11Z)/20:4(5Z,8Z,11Z,14Z)/18:3(6Z,9Z,12Z)); TG(18:1(11Z)/20:4(5Z,8Z,11Z,14Z)/20:2n6); TG(18:1(11Z)/20:4(5Z,8Z,11Z,14Z)/20:3n6); TG(18:1(11Z)/20:4(5Z,8Z,11Z,14Z)/20:4(5Z,8Z,11Z,14Z)); TG(18:1(11Z)/20:4(5Z,8Z,11Z,14Z)/22:2(13Z,16Z)); TG(18:1(11Z)/20:4(5Z,8Z,11Z,14Z)/22:4(7Z,10Z,13Z,16Z)); TG(18:1(11Z)/20:4(5Z,8Z,11Z,14Z)/22:5(4Z,7Z,10Z,13Z,16Z)); TG(18:1(11Z)/20:4(5Z,8Z,11Z,14Z)/18:3(9Z,12Z,15Z)); TG(18:1(11Z)/20:4(5Z,8Z,11Z,14Z)/18:4(6Z,9Z,12Z,15Z)); TG(18:1(11Z)/20:4(5Z,8Z,11Z,14Z)/20:4(8Z,11Z,14Z,17Z)); TG(18:1(11Z)/20:4(5Z,8Z,11Z,14Z)/20:5(5Z,8Z,11Z,14Z,17Z)); TG(18:1(11Z)/20:4(5Z,8Z,11Z,14Z)/22:5(7Z,10Z,13Z,16Z,19Z)); TG(18:1(11Z)/20:4(5Z,8Z,11Z,14Z)/22:6(4Z,7Z,10Z,13Z,16Z,19Z)); TG(18:1(11Z)/20:4(5Z,8Z,11Z,14Z)/O-18:0); TG(18:1(11Z)/22:2(13Z,16Z)/18:1(11Z)); TG(18:1(11Z)/22:2(13Z,16Z)/18:1(9Z)); TG(18:1(11Z)/22:2(13Z,16Z)/20:1(11Z)); TG(18:1(11Z)/22:2(13Z,16Z)/20:3(5Z,8Z,11Z)); TG(18:1(11Z)/22:2(13Z,16Z)/22:1(13Z)); TG(18:1(11Z)/22:2(13Z,16Z)/24:1(15Z)); TG(18:1(11Z)/22:2(13Z,16Z)/18:2(9Z,12Z)); TG(18:1(11Z)/22:2(13Z,16Z)/18:3(6Z,9Z,12Z)); TG(18:1(11Z)/22:2(13Z,16Z)/20:2n6); TG(18:1(11Z)/22:2(13Z,16Z)/20:3n6); TG(18:1(11Z)/22:2(13Z,16Z)/20:4(5Z,8Z,11Z,14Z)); TG(18:1(11Z)/22:2(13Z,16Z)/22:2(13Z,16Z)); TG(18:1(11Z)/22:2(13Z,16Z)/22:4(7Z,10Z,13Z,16Z)); TG(18:1(11Z)/22:2(13Z,16Z)/22:5(4Z,7Z,10Z,13Z,16Z)); TG(18:1(11Z)/22:2(13Z,16Z)/18:3(9Z,12Z,15Z)); TG(18:1(11Z)/22:2(13Z,16Z)/18:4(6Z,9Z,12Z,15Z)); TG(18:1(11Z)/22:2(13Z,16Z)/20:4(8Z,11Z,14Z,17Z)); TG(18:1(11Z)/22:2(13Z,16Z)/20:5(5Z,8Z,11Z,14Z,17Z)); TG(18:1(11Z)/22:2(13Z,16Z)/22:5(7Z,10Z,13Z,16Z,19Z)); TG(18:1(11Z)/22:2(13Z,16Z)/22:6(4Z,7Z,10Z,13Z,16Z,19Z)); TG(18:1(11Z)/22:2(13Z,16Z)/O-18:0); TG(18:1(11Z)/22:4(7Z,10Z,13Z,16Z)/18:1(11Z)); TG(18:1(11Z)/22:4(7Z,10Z,13Z,16Z)/18:1(9Z)); TG(18:1(11Z)/22:4(7Z,10Z,13Z,16Z)/20:1(11Z)); TG(18:1(11Z)/22:4(7Z,10Z,13Z,16Z)/20:3(5Z,8Z,11Z)); TG(18:1(11Z)/22:4(7Z,10Z,13Z,16Z)/22:1(13Z)); TG(18:1(11Z)/22:4(7Z,10Z,13Z,16Z)/24:1(15Z)); TG(18:1(11Z)/22:4(7Z,10Z,13Z,16Z)/18:2(9Z,12Z)); TG(18:1(11Z)/22:4(7Z,10Z,13Z,16Z)/18:3(6Z,9Z,12Z)); TG(18:1(11Z)/22:4(7Z,10Z,13Z,16Z)/20:2n6); TG(18:1(11Z)/22:4(7Z,10Z,13Z,16Z)/20:3n6); TG(18:1(11Z)/22:4(7Z,10Z,13Z,16Z)/20:4(5Z,8Z,11Z,14Z)); TG(18:1(11Z)/22:4(7Z,10Z,13Z,16Z)/22:2(13Z,16Z)); TG(18:1(11Z)/22:4(7Z,10Z,13Z,16Z)/22:4(7Z,10Z,13Z,16Z)); TG(18:1(11Z)/22:4(7Z,10Z,13Z,16Z)/22:5(4Z,7Z,10Z,13Z,16Z)); TG(18:1(11Z)/22:4(7Z,10Z,13Z,16Z)/18:3(9Z,12Z,15Z)); TG(18:1(11Z)/22:4(7Z,10Z,13Z,16Z)/18:4(6Z,9Z,12Z,15Z)); TG(18:1(11Z)/22:4(7Z,10Z,13Z,16Z)/20:4(8Z,11Z,14Z,17Z)); TG(18:1(11Z)/22:4(7Z,10Z,13Z,16Z)/20:5(5Z,8Z,11Z,14Z,17Z)); TG(18:1(11Z)/22:4(7Z,10Z,13Z,16Z)/22:5(7Z,10Z,13Z,16Z,19Z)); TG(18:1(11Z)/22:4(7Z,10Z,13Z,16Z)/22:6(4Z,7Z,10Z,13Z,16Z,19Z)); TG(18:1(11Z)/22:4(7Z,10Z,13Z,16Z)/O-18:0); TG(18:1(11Z)/22:5(4Z,7Z,10Z,13Z,16Z)/18:1(11Z)); TG(18:1(11Z)/22:5(4Z,7Z,10Z,13Z,16Z)/18:1(9Z)); TG(18:1(11Z)/22:5(4Z,7Z,10Z,13Z,16Z)/20:1(11Z)); TG(18:1(11Z)/22:5(4Z,7Z,10Z,13Z,16Z)/20:3(5Z,8Z,11Z)); TG(18:1(11Z)/22:5(4Z,7Z,10Z,13Z,16Z)/22:1(13Z)); TG(18:1(11Z)/22:5(4Z,7Z,10Z,13Z,16Z)/24:1(15Z)); TG(18:1(11Z)/22:5(4Z,7Z,10Z,13Z,16Z)/18:2(9Z,12Z)); TG(18:1(11Z)/22:5(4Z,7Z,10Z,13Z,16Z)/18:3(6Z,9Z,12Z)); TG(18:1(11Z)/22:5(4Z,7Z,10Z,13Z,16Z)/20:2n6); TG(18:1(11Z)/22:5(4Z,7Z,10Z,13Z,16Z)/20:3n6); TG(18:1(11Z)/22:5(4Z,7Z,10Z,13Z,16Z)/20:4(5Z,8Z,11Z,14Z)); TG(18:1(11Z)/22:5(4Z,7Z,10Z,13Z,16Z)/22:2(13Z,16Z)); TG(18:1(11Z)/22:5(4Z,7Z,10Z,13Z,16Z)/22:4(7Z,10Z,13Z,16Z)); TG(18:1(11Z)/22:5(4Z,7Z,10Z,13Z,16Z)/22:5(4Z,7Z,10Z,13Z,16Z)); TG(18:1(11Z)/22:5(4Z,7Z,10Z,13Z,16Z)/18:3(9Z,12Z,15Z)); TG(18:1(11Z)/22:5(4Z,7Z,10Z,13Z,16Z)/18:4(6Z,9Z,12Z,15Z)); TG(18:1(11Z)/22:5(4Z,7Z,10Z,13Z,16Z)/20:4(8Z,11Z,14Z,17Z)); TG(18:1(11Z)/22:5(4Z,7Z,10Z,13Z,16Z)/20:5(5Z,8Z,11Z,14Z,17Z)); TG(18:1(11Z)/22:5(4Z,7Z,10Z,13Z,16Z)/22:5(7Z,10Z,13Z,16Z,19Z)); TG(18:1(11Z)/22:5(4Z,7Z,10Z,13Z,16Z)/22:6(4Z,7Z,10Z,13Z,16Z,19Z)); TG(18:1(11Z)/22:5(4Z,7Z,10Z,13Z,16Z)/O-18:0); TG(18:1(11Z)/18:3(9Z,12Z,15Z)/18:1(11Z)); TG(18:1(11Z)/18:3(9Z,12Z,15Z)/18:1(9Z)); TG(18:1(11Z)/18:3(9Z,12Z,15Z)/20:1(11Z)); TG(18:1(11Z)/18:3(9Z,12Z,15Z)/20:3(5Z,8Z,11Z)); TG(18:1(11Z)/18:3(9Z,12Z,15Z)/22:1(13Z)); TG(18:1(11Z)/18:3(9Z,12Z,15Z)/24:1(15Z)); TG(18:1(11Z)/18:3(9Z,12Z,15Z)/18:2(9Z,12Z)); TG(18:1(11Z)/18:3(9Z,12Z,15Z)/18:3(6Z,9Z,12Z)); TG(18:1(11Z)/18:3(9Z,12Z,15Z)/20:2n6); TG(18:1(11Z)/18:3(9Z,12Z,15Z)/20:3n6); TG(18:1(11Z)/18:3(9Z,12Z,15Z)/20:4(5Z,8Z,11Z,14Z)); TG(18:1(11Z)/18:3(9Z,12Z,15Z)/22:2(13Z,16Z)); TG(18:1(11Z)/18:3(9Z,12Z,15Z)/22:4(7Z,10Z,13Z,16Z)); TG(18:1(11Z)/18:3(9Z,12Z,15Z)/22:5(4Z,7Z,10Z,13Z,16Z)); TG(18:1(11Z)/18:3(9Z,12Z,15Z)/18:3(9Z,12Z,15Z)); TG(18:1(11Z)/18:3(9Z,12Z,15Z)/18:4(6Z,9Z,12Z,15Z)); TG(18:1(11Z)/18:3(9Z,12Z,15Z)/20:4(8Z,11Z,14Z,17Z)); TG(18:1(11Z)/18:3(9Z,12Z,15Z)/20:5(5Z,8Z,11Z,14Z,17Z)); TG(18:1(11Z)/18:3(9Z,12Z,15Z)/22:5(7Z,10Z,13Z,16Z,19Z)); TG(18:1(11Z)/18:3(9Z,12Z,15Z)/22:6(4Z,7Z,10Z,13Z,16Z,19Z)); TG(18:1(11Z)/18:3(9Z,12Z,15Z)/O-18:0); TG(18:1(11Z)/18:4(6Z,9Z,12Z,15Z)/18:1(11Z)); TG(18:1(11Z)/18:4(6Z,9Z,12Z,15Z)/18:1(9Z)); TG(18:1(11Z)/18:4(6Z,9Z,12Z,15Z)/20:1(11Z)); TG(18:1(11Z)/18:4(6Z,9Z,12Z,15Z)/20:3(5Z,8Z,11Z)); TG(18:1(11Z)/18:4(6Z,9Z,12Z,15Z)/22:1(13Z)); TG(18:1(11Z)/18:4(6Z,9Z,12Z,15Z)/24:1(15Z)); TG(18:1(11Z)/18:4(6Z,9Z,12Z,15Z)/18:2(9Z,12Z)); TG(18:1(11Z)/18:4(6Z,9Z,12Z,15Z)/18:3(6Z,9Z,12Z)); TG(18:1(11Z)/18:4(6Z,9Z,12Z,15Z)/20:2n6); TG(18:1(11Z)/18:4(6Z,9Z,12Z,15Z)/20:3n6); TG(18:1(11Z)/18:4(6Z,9Z,12Z,15Z)/20:4(5Z,8Z,11Z,14Z)); TG(18:1(11Z)/18:4(6Z,9Z,12Z,15Z)/22:2(13Z,16Z)); TG(18:1(11Z)/18:4(6Z,9Z,12Z,15Z)/22:4(7Z,10Z,13Z,16Z)); TG(18:1(11Z)/18:4(6Z,9Z,12Z,15Z)/22:5(4Z,7Z,10Z,13Z,16Z)); TG(18:1(11Z)/18:4(6Z,9Z,12Z,15Z)/18:3(9Z,12Z,15Z)); TG(18:1(11Z)/18:4(6Z,9Z,12Z,15Z)/18:4(6Z,9Z,12Z,15Z)); TG(18:1(11Z)/18:4(6Z,9Z,12Z,15Z)/20:4(8Z,11Z,14Z,17Z)); TG(18:1(11Z)/18:4(6Z,9Z,12Z,15Z)/20:5(5Z,8Z,11Z,14Z,17Z)); TG(18:1(11Z)/18:4(6Z,9Z,12Z,15Z)/22:5(7Z,10Z,13Z,16Z,19Z)); TG(18:1(11Z)/18:4(6Z,9Z,12Z,15Z)/22:6(4Z,7Z,10Z,13Z,16Z,19Z)); TG(18:1(11Z)/18:4(6Z,9Z,12Z,15Z)/O-18:0); TG(18:1(11Z)/20:4(8Z,11Z,14Z,17Z)/18:1(11Z)); TG(18:1(11Z)/20:4(8Z,11Z,14Z,17Z)/18:1(9Z)); TG(18:1(11Z)/20:4(8Z,11Z,14Z,17Z)/20:1(11Z)); TG(18:1(11Z)/20:4(8Z,11Z,14Z,17Z)/20:3(5Z,8Z,11Z)); TG(18:1(11Z)/20:4(8Z,11Z,14Z,17Z)/22:1(13Z)); TG(18:1(11Z)/20:4(8Z,11Z,14Z,17Z)/24:1(15Z)); TG(18:1(11Z)/20:4(8Z,11Z,14Z,17Z)/18:2(9Z,12Z)); TG(18:1(11Z)/20:4(8Z,11Z,14Z,17Z)/18:3(6Z,9Z,12Z)); TG(18:1(11Z)/20:4(8Z,11Z,14Z,17Z)/20:2n6); TG(18:1(11Z)/20:4(8Z,11Z,14Z,17Z)/20:3n6); TG(18:1(11Z)/20:4(8Z,11Z,14Z,17Z)/20:4(5Z,8Z,11Z,14Z)); TG(18:1(11Z)/20:4(8Z,11Z,14Z,17Z)/22:2(13Z,16Z)); TG(18:1(11Z)/20:4(8Z,11Z,14Z,17Z)/22:4(7Z,10Z,13Z,16Z)); TG(18:1(11Z)/20:4(8Z,11Z,14Z,17Z)/22:5(4Z,7Z,10Z,13Z,16Z)); TG(18:1(11Z)/20:4(8Z,11Z,14Z,17Z)/18:3(9Z,12Z,15Z)); TG(18:1(11Z)/20:4(8Z,11Z,14Z,17Z)/18:4(6Z,9Z,12Z,15Z)); TG(18:1(11Z)/20:4(8Z,11Z,14Z,17Z)/20:4(8Z,11Z,14Z,17Z)); TG(18:1(11Z)/20:4(8Z,11Z,14Z,17Z)/20:5(5Z,8Z,11Z,14Z,17Z)); TG(18:1(11Z)/20:4(8Z,11Z,14Z,17Z)/22:5(7Z,10Z,13Z,16Z,19Z)); TG(18:1(11Z)/20:4(8Z,11Z,14Z,17Z)/22:6(4Z,7Z,10Z,13Z,16Z,19Z)); TG(18:1(11Z)/20:4(8Z,11Z,14Z,17Z)/O-18:0); TG(18:1(11Z)/20:5(5Z,8Z,11Z,14Z,17Z)/18:1(11Z)); TG(18:1(11Z)/20:5(5Z,8Z,11Z,14Z,17Z)/18:1(9Z)); TG(18:1(11Z)/20:5(5Z,8Z,11Z,14Z,17Z)/20:1(11Z)); TG(18:1(11Z)/20:5(5Z,8Z,11Z,14Z,17Z)/20:3(5Z,8Z,11Z)); TG(18:1(11Z)/20:5(5Z,8Z,11Z,14Z,17Z)/22:1(13Z)); TG(18:1(11Z)/20:5(5Z,8Z,11Z,14Z,17Z)/24:1(15Z)); TG(18:1(11Z)/20:5(5Z,8Z,11Z,14Z,17Z)/18:2(9Z,12Z)); TG(18:1(11Z)/20:5(5Z,8Z,11Z,14Z,17Z)/18:3(6Z,9Z,12Z)); TG(18:1(11Z)/20:5(5Z,8Z,11Z,14Z,17Z)/20:2n6); TG(18:1(11Z)/20:5(5Z,8Z,11Z,14Z,17Z)/20:3n6); TG(18:1(11Z)/20:5(5Z,8Z,11Z,14Z,17Z)/20:4(5Z,8Z,11Z,14Z)); TG(18:1(11Z)/20:5(5Z,8Z,11Z,14Z,17Z)/22:2(13Z,16Z)); TG(18:1(11Z)/20:5(5Z,8Z,11Z,14Z,17Z)/22:4(7Z,10Z,13Z,16Z)); TG(18:1(11Z)/20:5(5Z,8Z,11Z,14Z,17Z)/22:5(4Z,7Z,10Z,13Z,16Z)); TG(18:1(11Z)/20:5(5Z,8Z,11Z,14Z,17Z)/18:3(9Z,12Z,15Z)); TG(18:1(11Z)/20:5(5Z,8Z,11Z,14Z,17Z)/18:4(6Z,9Z,12Z,15Z)); TG(18:1(11Z)/20:5(5Z,8Z,11Z,14Z,17Z)/20:4(8Z,11Z,14Z,17Z)); TG(18:1(11Z)/20:5(5Z,8Z,11Z,14Z,17Z)/20:5(5Z,8Z,11Z,14Z,17Z)); TG(18:1(11Z)/20:5(5Z,8Z,11Z,14Z,17Z)/22:5(7Z,10Z,13Z,16Z,19Z)); TG(18:1(11Z)/20:5(5Z,8Z,11Z,14Z,17Z)/22:6(4Z,7Z,10Z,13Z,16Z,19Z)); TG(18:1(11Z)/20:5(5Z,8Z,11Z,14Z,17Z)/O-18:0); TG(18:1(11Z)/22:5(7Z,10Z,13Z,16Z,19Z)/18:1(11Z)); TG(18:1(11Z)/22:5(7Z,10Z,13Z,16Z,19Z)/18:1(9Z)); TG(18:1(11Z)/22:5(7Z,10Z,13Z,16Z,19Z)/20:1(11Z)); TG(18:1(11Z)/22:5(7Z,10Z,13Z,16Z,19Z)/20:3(5Z,8Z,11Z)); TG(18:1(11Z)/22:5(7Z,10Z,13Z,16Z,19Z)/22:1(13Z)); TG(18:1(11Z)/22:5(7Z,10Z,13Z,16Z,19Z)/24:1(15Z)); TG(18:1(11Z)/22:5(7Z,10Z,13Z,16Z,19Z)/18:2(9Z,12Z)); TG(18:1(11Z)/22:5(7Z,10Z,13Z,16Z,19Z)/18:3(6Z,9Z,12Z)); TG(18:1(11Z)/22:5(7Z,10Z,13Z,16Z,19Z)/20:2n6); TG(18:1(11Z)/22:5(7Z,10Z,13Z,16Z,19Z)/20:3n6); TG(18:1(11Z)/22:5(7Z,10Z,13Z,16Z,19Z)/20:4(5Z,8Z,11Z,14Z)); TG(18:1(11Z)/22:5(7Z,10Z,13Z,16Z,19Z)/22:2(13Z,16Z)); TG(18:1(11Z)/22:5(7Z,10Z,13Z,16Z,19Z)/22:4(7Z,10Z,13Z,16Z)); TG(18:1(11Z)/22:5(7Z,10Z,13Z,16Z,19Z)/22:5(4Z,7Z,10Z,13Z,16Z)); TG(18:1(11Z)/22:5(7Z,10Z,13Z,16Z,19Z)/18:3(9Z,12Z,15Z)); TG(18:1(11Z)/22:5(7Z,10Z,13Z,16Z,19Z)/18:4(6Z,9Z,12Z,15Z)); TG(18:1(11Z)/22:5(7Z,10Z,13Z,16Z,19Z)/20:4(8Z,11Z,14Z,17Z)); TG(18:1(11Z)/22:5(7Z,10Z,13Z,16Z,19Z)/20:5(5Z,8Z,11Z,14Z,17Z)); TG(18:1(11Z)/22:5(7Z,10Z,13Z,16Z,19Z)/22:5(7Z,10Z,13Z,16Z,19Z)); TG(18:1(11Z)/22:5(7Z,10Z,13Z,16Z,19Z)/22:6(4Z,7Z,10Z,13Z,16Z,19Z)); TG(18:1(11Z)/22:5(7Z,10Z,13Z,16Z,19Z)/O-18:0); TG(18:1(11Z)/22:6(4Z,7Z,10Z,13Z,16Z,19Z)/18:1(11Z)); TG(18:1(11Z)/22:6(4Z,7Z,10Z,13Z,16Z,19Z)/18:1(9Z)); TG(18:1(11Z)/22:6(4Z,7Z,10Z,13Z,16Z,19Z)/20:1(11Z)); TG(18:1(11Z)/22:6(4Z,7Z,10Z,13Z,16Z,19Z)/20:3(5Z,8Z,11Z)); TG(18:1(11Z)/22:6(4Z,7Z,10Z,13Z,16Z,19Z)/22:1(13Z)); TG(18:1(11Z)/22:6(4Z,7Z,10Z,13Z,16Z,19Z)/24:1(15Z)); TG(18:1(11Z)/22:6(4Z,7Z,10Z,13Z,16Z,19Z)/18:2(9Z,12Z)); TG(18:1(11Z)/22:6(4Z,7Z,10Z,13Z,16Z,19Z)/18:3(6Z,9Z,12Z)); TG(18:1(11Z)/22:6(4Z,7Z,10Z,13Z,16Z,19Z)/20:2n6); TG(18:1(11Z)/22:6(4Z,7Z,10Z,13Z,16Z,19Z)/20:3n6); TG(18:1(11Z)/22:6(4Z,7Z,10Z,13Z,16Z,19Z)/20:4(5Z,8Z,11Z,14Z)); TG(18:1(11Z)/22:6(4Z,7Z,10Z,13Z,16Z,19Z)/22:2(13Z,16Z)); TG(18:1(11Z)/22:6(4Z,7Z,10Z,13Z,16Z,19Z)/22:4(7Z,10Z,13Z,16Z)); TG(18:1(11Z)/22:6(4Z,7Z,10Z,13Z,16Z,19Z)/22:5(4Z,7Z,10Z,13Z,16Z)); TG(18:1(11Z)/22:6(4Z,7Z,10Z,13Z,16Z,19Z)/18:3(9Z,12Z,15Z)); TG(18:1(11Z)/22:6(4Z,7Z,10Z,13Z,16Z,19Z)/18:4(6Z,9Z,12Z,15Z)); TG(18:1(11Z)/22:6(4Z,7Z,10Z,13Z,16Z,19Z)/20:4(8Z,11Z,14Z,17Z)); TG(18:1(11Z)/22:6(4Z,7Z,10Z,13Z,16Z,19Z)/20:5(5Z,8Z,11Z,14Z,17Z)); TG(18:1(11Z)/22:6(4Z,7Z,10Z,13Z,16Z,19Z)/22:5(7Z,10Z,13Z,16Z,19Z)); TG(18:1(11Z)/22:6(4Z,7Z,10Z,13Z,16Z,19Z)/22:6(4Z,7Z,10Z,13Z,16Z,19Z)); TG(18:1(11Z)/22:6(4Z,7Z,10Z,13Z,16Z,19Z)/O-18:0); TG(18:1(11Z)/O-18:0/18:1(11Z)); TG(18:1(11Z)/O-18:0/18:1(9Z)); TG(18:1(11Z)/O-18:0/20:1(11Z)); TG(18:1(11Z)/O-18:0/20:3(5Z,8Z,11Z)); TG(18:1(11Z)/O-18:0/22:1(13Z)); TG(18:1(11Z)/O-18:0/24:1(15Z)); TG(18:1(11Z)/O-18:0/18:2(9Z,12Z)); TG(18:1(11Z)/O-18:0/18:3(6Z,9Z,12Z)); TG(18:1(11Z)/O-18:0/20:2n6); TG(18:1(11Z)/O-18:0/20:3n6); TG(18:1(11Z)/O-18:0/20:4(5Z,8Z,11Z,14Z)); TG(18:1(11Z)/O-18:0/22:2(13Z,16Z)); TG(18:1(11Z)/O-18:0/22:4(7Z,10Z,13Z,16Z)); TG(18:1(11Z)/O-18:0/22:5(4Z,7Z,10Z,13Z,16Z)); TG(18:1(11Z)/O-18:0/18:3(9Z,12Z,15Z)); TG(18:1(11Z)/O-18:0/18:4(6Z,9Z,12Z,15Z)); TG(18:1(11Z)/O-18:0/20:4(8Z,11Z,14Z,17Z)); TG(18:1(11Z)/O-18:0/20:5(5Z,8Z,11Z,14Z,17Z)); TG(18:1(11Z)/O-18:0/22:5(7Z,10Z,13Z,16Z,19Z)); TG(18:1(11Z)/O-18:0/22:6(4Z,7Z,10Z,13Z,16Z,19Z)); TG(18:1(9Z)/14:0/20:1(11Z)); TG(18:1(9Z)/14:0/20:3(5Z,8Z,11Z)); TG(18:1(9Z)/14:0/22:1(13Z)); TG(18:1(9Z)/14:0/24:1(15Z)); TG(18:1(9Z)/14:0/18:3(6Z,9Z,12Z)); TG(18:1(9Z)/14:0/20:2n6); TG(18:1(9Z)/14:0/20:3n6); TG(18:1(9Z)/14:0/22:2(13Z,16Z)); TG(18:1(9Z)/14:0/22:4(7Z,10Z,13Z,16Z)); TG(18:1(9Z)/14:0/22:5(4Z,7Z,10Z,13Z,16Z)); TG(18:1(9Z)/14:0/18:3(9Z,12Z,15Z)); TG(18:1(9Z)/14:0/18:4(6Z,9Z,12Z,15Z)); TG(18:1(9Z)/14:0/20:4(8Z,11Z,14Z,17Z)); TG(18:1(9Z)/14:0/20:5(5Z,8Z,11Z,14Z,17Z)); TG(18:1(9Z)/14:0/22:5(7Z,10Z,13Z,16Z,19Z)); TG(18:1(9Z)/14:0/22:6(4Z,7Z,10Z,13Z,16Z,19Z)); TG(18:1(9Z)/14:0/O-18:0); TG(18:1(9Z)/15:0/18:1(9Z)); TG(18:1(9Z)/15:0/20:1(11Z)); TG(18:1(9Z)/15:0/20:3(5Z,8Z,11Z)); TG(18:1(9Z)/15:0/22:1(13Z)); TG(18:1(9Z)/15:0/24:1(15Z)); TG(18:1(9Z)/15:0/18:2(9Z,12Z)); TG(18:1(9Z)/15:0/18:3(6Z,9Z,12Z)); TG(18:1(9Z)/15:0/20:2n6); TG(18:1(9Z)/15:0/20:3n6); TG(18:1(9Z)/15:0/20:4(5Z,8Z,11Z,14Z)); TG(18:1(9Z)/15:0/22:2(13Z,16Z)); TG(18:1(9Z)/15:0/22:4(7Z,10Z,13Z,16Z)); TG(18:1(9Z)/15:0/22:5(4Z,7Z,10Z,13Z,16Z)); TG(18:1(9Z)/15:0/18:3(9Z,12Z,15Z)); TG(18:1(9Z)/15:0/18:4(6Z,9Z,12Z,15Z)); TG(18:1(9Z)/15:0/20:4(8Z,11Z,14Z,17Z)); TG(18:1(9Z)/15:0/20:5(5Z,8Z,11Z,14Z,17Z)); TG(18:1(9Z)/15:0/22:5(7Z,10Z,13Z,16Z,19Z)); TG(18:1(9Z)/15:0/22:6(4Z,7Z,10Z,13Z,16Z,19Z)); TG(18:1(9Z)/15:0/O-18:0); TG(18:1(9Z)/16:0/18:1(9Z)); TG(18:1(9Z)/16:0/20:1(11Z)); TG(18:1(9Z)/16:0/20:3(5Z,8Z,11Z)); TG(18:1(9Z)/16:0/22:1(13Z)); TG(18:1(9Z)/16:0/24:1(15Z)); TG(18:1(9Z)/16:0/18:2(9Z,12Z)); TG(18:1(9Z)/16:0/18:3(6Z,9Z,12Z)); TG(18:1(9Z)/16:0/20:3n6); TG(18:1(9Z)/16:0/20:4(5Z,8Z,11Z,14Z)); TG(18:1(9Z)/16:0/22:2(13Z,16Z)); TG(18:1(9Z)/16:0/22:4(7Z,10Z,13Z,16Z)); TG(18:1(9Z)/16:0/22:5(4Z,7Z,10Z,13Z,16Z)); TG(18:1(9Z)/16:0/18:4(6Z,9Z,12Z,15Z)); TG(18:1(9Z)/16:0/20:4(8Z,11Z,14Z,17Z)); TG(18:1(9Z)/16:0/O-18:0); TG(18:1(9Z)/18:0/18:1(9Z)); TG(18:1(9Z)/18:0/20:1(11Z)); TG(18:1(9Z)/18:0/20:3(5Z,8Z,11Z)); TG(18:1(9Z)/18:0/22:1(13Z)); TG(18:1(9Z)/18:0/24:1(15Z)); TG(18:1(9Z)/18:0/18:2(9Z,12Z)); TG(18:1(9Z)/18:0/18:3(6Z,9Z,12Z)); TG(18:1(9Z)/18:0/20:2n6); TG(18:1(9Z)/18:0/20:3n6); TG(18:1(9Z)/18:0/20:4(5Z,8Z,11Z,14Z)); TG(18:1(9Z)/18:0/22:2(13Z,16Z)); TG(18:1(9Z)/18:0/22:4(7Z,10Z,13Z,16Z)); TG(18:1(9Z)/18:0/22:5(4Z,7Z,10Z,13Z,16Z)); TG(18:1(9Z)/18:0/18:4(6Z,9Z,12Z,15Z)); TG(18:1(9Z)/18:0/20:4(8Z,11Z,14Z,17Z)); TG(18:1(9Z)/18:0/20:5(5Z,8Z,11Z,14Z,17Z)); TG(18:1(9Z)/18:0/22:5(7Z,10Z,13Z,16Z,19Z)); TG(18:1(9Z)/18:0/22:6(4Z,7Z,10Z,13Z,16Z,19Z)); TG(18:1(9Z)/18:0/O-18:0); TG(18:1(9Z)/20:0/18:1(9Z)); TG(18:1(9Z)/20:0/20:3(5Z,8Z,11Z)); TG(18:1(9Z)/20:0/22:1(13Z)); TG(18:1(9Z)/20:0/24:1(15Z)); TG(18:1(9Z)/20:0/18:2(9Z,12Z)); TG(18:1(9Z)/20:0/18:3(6Z,9Z,12Z)); TG(18:1(9Z)/20:0/20:2n6); TG(18:1(9Z)/20:0/20:3n6); TG(18:1(9Z)/20:0/22:2(13Z,16Z)); TG(18:1(9Z)/20:0/22:4(7Z,10Z,13Z,16Z)); TG(18:1(9Z)/20:0/22:5(4Z,7Z,10Z,13Z,16Z)); TG(18:1(9Z)/20:0/18:3(9Z,12Z,15Z)); TG(18:1(9Z)/20:0/18:4(6Z,9Z,12Z,15Z)); TG(18:1(9Z)/20:0/20:4(8Z,11Z,14Z,17Z)); TG(18:1(9Z)/20:0/20:5(5Z,8Z,11Z,14Z,17Z)); TG(18:1(9Z)/20:0/22:5(7Z,10Z,13Z,16Z,19Z)); TG(18:1(9Z)/20:0/22:6(4Z,7Z,10Z,13Z,16Z,19Z)); TG(18:1(9Z)/20:0/O-18:0); TG(18:1(9Z)/22:0/18:1(9Z)); TG(18:1(9Z)/22:0/20:1(11Z)); TG(18:1(9Z)/22:0/20:3(5Z,8Z,11Z)); TG(18:1(9Z)/22:0/22:1(13Z)); TG(18:1(9Z)/22:0/24:1(15Z)); TG(18:1(9Z)/22:0/18:2(9Z,12Z)); TG(18:1(9Z)/22:0/18:3(6Z,9Z,12Z)); TG(18:1(9Z)/22:0/20:2n6); TG(18:1(9Z)/22:0/20:3n6); TG(18:1(9Z)/22:0/20:4(5Z,8Z,11Z,14Z)); TG(18:1(9Z)/22:0/22:2(13Z,16Z)); TG(18:1(9Z)/22:0/22:4(7Z,10Z,13Z,16Z)); TG(18:1(9Z)/22:0/22:5(4Z,7Z,10Z,13Z,16Z)); TG(18:1(9Z)/22:0/18:3(9Z,12Z,15Z)); TG(18:1(9Z)/22:0/18:4(6Z,9Z,12Z,15Z)); TG(18:1(9Z)/22:0/20:4(8Z,11Z,14Z,17Z)); TG(18:1(9Z)/22:0/20:5(5Z,8Z,11Z,14Z,17Z)); TG(18:1(9Z)/22:0/22:5(7Z,10Z,13Z,16Z,19Z)); TG(18:1(9Z)/22:0/22:6(4Z,7Z,10Z,13Z,16Z,19Z)); TG(18:1(9Z)/22:0/O-18:0); TG(18:1(9Z)/24:0/18:1(9Z)); TG(18:1(9Z)/24:0/20:1(11Z)); TG(18:1(9Z)/24:0/20:3(5Z,8Z,11Z)); TG(18:1(9Z)/24:0/22:1(13Z)); TG(18:1(9Z)/24:0/24:1(15Z)); TG(18:1(9Z)/24:0/18:2(9Z,12Z)); TG(18:1(9Z)/24:0/18:3(6Z,9Z,12Z)); TG(18:1(9Z)/24:0/20:2n6); TG(18:1(9Z)/24:0/20:3n6); TG(18:1(9Z)/24:0/20:4(5Z,8Z,11Z,14Z)); TG(18:1(9Z)/24:0/22:2(13Z,16Z)); TG(18:1(9Z)/24:0/22:4(7Z,10Z,13Z,16Z)); TG(18:1(9Z)/24:0/22:5(4Z,7Z,10Z,13Z,16Z)); TG(18:1(9Z)/24:0/18:3(9Z,12Z,15Z)); TG(18:1(9Z)/24:0/18:4(6Z,9Z,12Z,15Z)); TG(18:1(9Z)/24:0/20:4(8Z,11Z,14Z,17Z)); TG(18:1(9Z)/24:0/20:5(5Z,8Z,11Z,14Z,17Z)); TG(18:1(9Z)/24:0/22:5(7Z,10Z,13Z,16Z,19Z)); TG(18:1(9Z)/24:0/22:6(4Z,7Z,10Z,13Z,16Z,19Z)); TG(18:1(9Z)/24:0/O-18:0); TG(18:1(9Z)/14:1(9Z)/18:1(9Z)); TG(18:1(9Z)/14:1(9Z)/20:1(11Z)); TG(18:1(9Z)/14:1(9Z)/20:3(5Z,8Z,11Z)); TG(18:1(9Z)/14:1(9Z)/22:1(13Z)); TG(18:1(9Z)/14:1(9Z)/24:1(15Z)); TG(18:1(9Z)/14:1(9Z)/18:2(9Z,12Z)); TG(18:1(9Z)/14:1(9Z)/18:3(6Z,9Z,12Z)); TG(18:1(9Z)/14:1(9Z)/20:2n6); TG(18:1(9Z)/14:1(9Z)/20:3n6); TG(18:1(9Z)/14:1(9Z)/20:4(5Z,8Z,11Z,14Z)); TG(18:1(9Z)/14:1(9Z)/22:2(13Z,16Z)); TG(18:1(9Z)/14:1(9Z)/22:4(7Z,10Z,13Z,16Z)); TG(18:1(9Z)/14:1(9Z)/22:5(4Z,7Z,10Z,13Z,16Z)); TG(18:1(9Z)/14:1(9Z)/18:3(9Z,12Z,15Z)); TG(18:1(9Z)/14:1(9Z)/18:4(6Z,9Z,12Z,15Z)); TG(18:1(9Z)/14:1(9Z)/20:4(8Z,11Z,14Z,17Z)); TG(18:1(9Z)/14:1(9Z)/20:5(5Z,8Z,11Z,14Z,17Z)); TG(18:1(9Z)/14:1(9Z)/22:5(7Z,10Z,13Z,16Z,19Z)); TG(18:1(9Z)/14:1(9Z)/22:6(4Z,7Z,10Z,13Z,16Z,19Z)); TG(18:1(9Z)/14:1(9Z)/O-18:0); TG(18:1(9Z)/16:1(9Z)/18:1(9Z)); TG(18:1(9Z)/16:1(9Z)/20:1(11Z)); TG(18:1(9Z)/16:1(9Z)/20:3(5Z,8Z,11Z)); TG(18:1(9Z)/16:1(9Z)/22:1(13Z)); TG(18:1(9Z)/16:1(9Z)/24:1(15Z)); TG(18:1(9Z)/16:1(9Z)/18:2(9Z,12Z)); TG(18:1(9Z)/16:1(9Z)/18:3(6Z,9Z,12Z)); TG(18:1(9Z)/16:1(9Z)/20:2n6); TG(18:1(9Z)/16:1(9Z)/20:3n6); TG(18:1(9Z)/16:1(9Z)/20:4(5Z,8Z,11Z,14Z)); TG(18:1(9Z)/16:1(9Z)/22:2(13Z,16Z)); TG(18:1(9Z)/16:1(9Z)/22:4(7Z,10Z,13Z,16Z)); TG(18:1(9Z)/16:1(9Z)/22:5(4Z,7Z,10Z,13Z,16Z)); TG(18:1(9Z)/16:1(9Z)/18:3(9Z,12Z,15Z)); TG(18:1(9Z)/16:1(9Z)/18:4(6Z,9Z,12Z,15Z)); TG(18:1(9Z)/16:1(9Z)/20:4(8Z,11Z,14Z,17Z)); TG(18:1(9Z)/16:1(9Z)/20:5(5Z,8Z,11Z,14Z,17Z)); TG(18:1(9Z)/16:1(9Z)/22:5(7Z,10Z,13Z,16Z,19Z)); TG(18:1(9Z)/16:1(9Z)/22:6(4Z,7Z,10Z,13Z,16Z,19Z)); TG(18:1(9Z)/16:1(9Z)/O-18:0); TG(18:1(9Z)/18:1(11Z)/20:1(11Z)); TG(18:1(9Z)/18:1(11Z)/20:3(5Z,8Z,11Z)); TG(18:1(9Z)/18:1(11Z)/22:1(13Z)); TG(18:1(9Z)/18:1(11Z)/24:1(15Z)); TG(18:1(9Z)/18:1(11Z)/18:3(6Z,9Z,12Z)); TG(18:1(9Z)/18:1(11Z)/20:2n6); TG(18:1(9Z)/18:1(11Z)/20:3n6); TG(18:1(9Z)/18:1(11Z)/20:4(5Z,8Z,11Z,14Z)); TG(18:1(9Z)/18:1(11Z)/22:2(13Z,16Z)); TG(18:1(9Z)/18:1(11Z)/22:4(7Z,10Z,13Z,16Z)); TG(18:1(9Z)/18:1(11Z)/22:5(4Z,7Z,10Z,13Z,16Z)); TG(18:1(9Z)/18:1(11Z)/18:3(9Z,12Z,15Z)); TG(18:1(9Z)/18:1(11Z)/18:4(6Z,9Z,12Z,15Z)); TG(18:1(9Z)/18:1(11Z)/20:4(8Z,11Z,14Z,17Z)); TG(18:1(9Z)/18:1(11Z)/20:5(5Z,8Z,11Z,14Z,17Z)); TG(18:1(9Z)/18:1(11Z)/22:5(7Z,10Z,13Z,16Z,19Z)); TG(18:1(9Z)/18:1(11Z)/22:6(4Z,7Z,10Z,13Z,16Z,19Z)); TG(18:1(9Z)/18:1(11Z)/O-18:0); TG(18:1(9Z)/18:1(9Z)/24:1(15Z)); TG(18:1(9Z)/18:1(9Z)/22:2(13Z,16Z)); TG(18:1(9Z)/18:1(9Z)/22:5(4Z,7Z,10Z,13Z,16Z)); TG(18:1(9Z)/18:1(9Z)/18:4(6Z,9Z,12Z,15Z)); TG(18:1(9Z)/18:1(9Z)/20:4(8Z,11Z,14Z,17Z)); TG(18:1(9Z)/18:1(9Z)/O-18:0); TG(18:1(9Z)/20:1(11Z)/18:1(9Z)); TG(18:1(9Z)/20:1(11Z)/20:3(5Z,8Z,11Z)); TG(18:1(9Z)/20:1(11Z)/22:1(13Z)); TG(18:1(9Z)/20:1(11Z)/24:1(15Z)); TG(18:1(9Z)/20:1(11Z)/18:2(9Z,12Z)); TG(18:1(9Z)/20:1(11Z)/18:3(6Z,9Z,12Z)); TG(18:1(9Z)/20:1(11Z)/20:2n6); TG(18:1(9Z)/20:1(11Z)/20:3n6); TG(18:1(9Z)/20:1(11Z)/22:2(13Z,16Z)); TG(18:1(9Z)/20:1(11Z)/22:4(7Z,10Z,13Z,16Z)); TG(18:1(9Z)/20:1(11Z)/22:5(4Z,7Z,10Z,13Z,16Z)); TG(18:1(9Z)/20:1(11Z)/18:3(9Z,12Z,15Z)); TG(18:1(9Z)/20:1(11Z)/18:4(6Z,9Z,12Z,15Z)); TG(18:1(9Z)/20:1(11Z)/20:4(8Z,11Z,14Z,17Z)); TG(18:1(9Z)/20:1(11Z)/20:5(5Z,8Z,11Z,14Z,17Z)); TG(18:1(9Z)/20:1(11Z)/22:5(7Z,10Z,13Z,16Z,19Z)); TG(18:1(9Z)/20:1(11Z)/22:6(4Z,7Z,10Z,13Z,16Z,19Z)); TG(18:1(9Z)/20:1(11Z)/O-18:0); TG(18:1(9Z)/20:3(5Z,8Z,11Z)/18:1(9Z)); TG(18:1(9Z)/20:3(5Z,8Z,11Z)/20:1(11Z)); TG(18:1(9Z)/20:3(5Z,8Z,11Z)/20:3(5Z,8Z,11Z)); TG(18:1(9Z)/20:3(5Z,8Z,11Z)/22:1(13Z)); TG(18:1(9Z)/20:3(5Z,8Z,11Z)/24:1(15Z)); TG(18:1(9Z)/20:3(5Z,8Z,11Z)/18:2(9Z,12Z)); TG(18:1(9Z)/20:3(5Z,8Z,11Z)/18:3(6Z,9Z,12Z)); TG(18:1(9Z)/20:3(5Z,8Z,11Z)/20:2n6)